Valine, leucine and isoleucine biosynthesis in an organism or community that the file does not name
Subsystem of FNED7-bin-2_model_KBase_model (celawson87/reverseEcology), a genome-scale metabolic model of an organism or community that the file does not name. It holds 10 reactions and 6 genes.
The model file names no subsystems; reactions are grouped by the subsystem or pathway that their identifiers have in BiGG, VMH, KEGG or MetaCyc, so a group may be only a fragment of its pathway.

1. acetyl CoA 3 methyl 2 oxobutanoate C acetyltransferase thioester hydrolysing carboxymethyl forming, EC 2.3.3.13, 4.1.3.12
   H2O + Acetyl-CoA + 3-Methyl-2-oxobutanoate => CoA + H+ + 2-Isopropylmalate  (cytosol_0)
   Genes: FNED7-bin-2.genome.CDS.1944

2. 2-Isopropylmalate hydro-lyase, EC 4.2.1.33
   2-Isopropylmalate <=> H2O + 2-Isopropylmaleate  (cytosol_0)
   Genes: ((FNED7-bin-2.genome.CDS.2778)) or ((FNED7-bin-2.genome.CDS.2779)) or ((FNED7-bin-2.genome.CDS.2779) and (FNED7-bin-2.genome.CDS.2778))

3. 3-Isopropylmalate hydro-lyase, EC 4.2.1.33
   3-Isopropylmalate <=> H2O + 2-Isopropylmaleate  (cytosol_0)
   Genes: ((FNED7-bin-2.genome.CDS.2778)) or ((FNED7-bin-2.genome.CDS.2779)) or ((FNED7-bin-2.genome.CDS.2779) and (FNED7-bin-2.genome.CDS.2778))

4. (S)-2-Aceto-2-hydroxybutanoate:NADP+ oxidoreductase (isomerizing), EC 1.1.1.86, 5.4.99.3
   2-Aceto-2-hydroxybutanoate <=> (R)-3-Hydroxy-3-methyl-2-oxopentanoate  (cytosol_0)
   Genes: ((FNED7-bin-2.genome.CDS.2472)) or ((FNED7-bin-2.genome.CDS.2472))

5. 2 3 Dihydroxy 3 methylpentanoate NADP oxidoreductase isomerizing, EC 1.1.1.86
   NADP + 2,3-Dihydroxy-3-methylvalerate <=> NADPH + H+ + (R)-3-Hydroxy-3-methyl-2-oxopentanoate  (cytosol_0)
   Genes: ((FNED7-bin-2.genome.CDS.2472)) or ((FNED7-bin-2.genome.CDS.2472))

6. 3-Isopropylmalate:NAD+ oxidoreductase, EC 1.1.1.85
   NAD + 3-Isopropylmalate <=> NADH + H+ + 2-isopropyl-3-oxosuccinate  (cytosol_0)
   Genes: ((FNED7-bin-2.genome.CDS.2474)) or ((FNED7-bin-2.genome.CDS.2474))

7. 2-Oxo-4-methyl-3-carboxypentanoate decarboxylation
   H+ + 2-isopropyl-3-oxosuccinate => CO2 + 4MOP  (cytosol_0)
   Genes: FNED7-bin-2.genome.CDS.2474

8. 2 3 Dihydroxy 3 methylpentanoate hydro lyase, EC 4.2.1.9
   2,3-Dihydroxy-3-methylvalerate => H2O + 3MOP  (cytosol_0)
   Genes: FNED7-bin-2.genome.CDS.2469

9. 2R 3S 3 methylmalate NAD oxidoreductase, EC 1.1.1.85
   NADH + CO2 + 2-Oxobutyrate <=> NAD + D-erythro-3-Methylmalate  (cytosol_0)
   Genes: FNED7-bin-2.genome.CDS.2474

10. 2 3 Dihydroxy 3 methylbutanoate NADP oxidoreductase isomerizing, EC 1.1.1.86
   NADP + 2,3-Dihydroxy-isovalerate <=> NADPH + H+ + 2-Oxo-3-hydroxyisovalerate  (cytosol_0)
   Genes: ((FNED7-bin-2.genome.CDS.2472)) or ((FNED7-bin-2.genome.CDS.2472))